One subsystem of 154046.0 (lanl/friendlyNets), a genome-scale metabolic model of Hungatella hathewayi: 19 reactions and 20 genes.
The model file names no subsystems; reactions are grouped by the subsystem or pathway that their identifiers have in BiGG, VMH, KEGG or MetaCyc, so a group may be only a fragment of its pathway.

reaction | equation | compartment | EC | gene rule | PMID
UDP-glucose:NAD+ 6-oxidoreductase | 2 NAD + H2O + UDP-glucose ⇌ 2 NADH + UDPglucuronate + 3 H+ | cytosol | 1.1.1.22 | NQ487_RS09575 or NQ487_RS01215 | -
ATP:D-ribulose 5-phosphotransferase | D-Ribulose + ATP → D-Ribulose5-phosphate + ADP + H+ | cytosol | 2.7.1.16, 2.7.1.47 | NQ487_RS05220 | -
5-Dehydro-4-deoxy-D-glucuronate ketol-isomerase | 5-Dehydro-4-deoxy-D-glucuronate ⇌ 2,5-Diketo-3-deoxy-D-gluconate | cytosol | 5.3.1.17 | kduI | -
2-Dehydro-3-deoxy-D-gluconate:NAD+ 5-oxidoreductase | 2-keto-3-deoxygluconate + NAD ⇌ NADH + H+ + 2,5-Diketo-3-deoxy-D-gluconate | cytosol | 1.1.1.125, 1.1.1.127 | WP_006776943.1 | -
D-xylose aldose-ketose-isomerase | Xylose ⇌ D-Lyxulose | cytosol | 5.3.1.5 | NQ487_RS07870 | -
ATP:D-xylulose 5-phosphotransferase | D-Lyxulose + ATP → D-Xylulose5-phosphate + ADP + H+ | cytosol | 2.7.1.17 | xylB or xylB | -
L-ribulose-5-phosphate 4-epimerase | L-ribulose-5-phosphate ⇌ D-Xylulose5-phosphate | cytosol | 5.1.3.4 | NQ487_RS05225 | -
D-Galacturonate aldose-ketose-isomerase | D-Galacturonate ⇌ D-Tagaturonate | cytosol | 5.3.1.12 | uxaC or uxaC | -
D-Altronate:NAD+ 3-oxidoreductase | D-Altronate + NAD ⇌ NADH + H+ + D-Tagaturonate | cytosol | 1.1.1.58 | NQ487_RS21190 | -
D-Galacturonate aldose-ketose-isomerase | galacturonate ⇌ D-Tagaturonate | cytosol | 5.3.1.12 | uxaC or uxaC | -
ATP:L-xylulose 1-phosphotransferase | L-Lyxulose + ATP → L-Xylulose 1-phosphate + ADP + H+ | cytosol | 2.7.1.5 | NQ487_RS07765 | -
D-altronate hydro-lyase (2-dehydro-3-deoxy-D-gluconate-forming) | D-Altronate → H2O + 2-keto-3-deoxygluconate | cytosol | 4.2.1.7 | NQ487_RS21185 | -
D-Mannonate:NAD+ 5-oxidoreductase | D-Mannonate + NAD ⇌ D-Fructuronate + NADH + H+ | cytosol | 1.1.1.57 | NQ487_RS08475 or NQ487_RS08755 or NQ487_RS22325 or NQ487_RS17560 | -
D-glucuronate aldose-ketose-isomerase | Glucuronate ⇌ D-Fructuronate | cytosol | 5.3.1.12 | uxaC or uxaC | -
L-Arabitol:NADP+ 1-oxidoreductase | L-Lyxitol + NADP ⇌ NADPH + H+ + L-Arabinose | cytosol | 1.1.1.21 | NQ487_RS02325 | -
L-Arabinose aldose-ketose-isomerase | L-Arabinose ⇌ L-Ribulose | cytosol | 5.3.1.4 | araA | -
ATP:L-ribulose 5-phosphotransferase | ATP + L-Ribulose → ADP + H+ + L-ribulose-5-phosphate | cytosol | 2.7.1.16 | NQ487_RS05220 | -
D-mannonate hydro-lyase | D-Mannonate → H2O + 2-keto-3-deoxygluconate | cytosol | 4.2.1.8 | uxuA or uxuA or uxuA | -
L-lyxose aldose-ketose-isomerase | L-Lyxulose ⇌ L-Lyxose | cytosol | 5.3.1.- | NQ487_RS07775 | -

Subsystem: Pentose and glucuronate interconversions